One subsystem of Lactobacillus gasseri 130918 (Tjmoutinho/Lactobacillus), a genome-scale metabolic model of Lactobacillus gasseri 130918: 3 reactions and 2 genes.
The model file names no subsystems; reactions are grouped by the subsystem or pathway that their identifiers have in BiGG, VMH, KEGG or MetaCyc, so a group may be only a fragment of its pathway.

1. ATP:riboflavin 5'-phosphotransferase, EC 2.7.1.26
   ATP + Riboflavin <-> ADP + FMN + H+  (cytosol)
   Genes: 1403312_._3_._peg_._1109 and 1403312_._3_._peg_._1109

2. ATP:FMN adenylyltransferase, EC 2.7.7.2
   ATP + FMN -> PPi + FAD  (cytosol)
   Genes: 1403312_._3_._peg_._1109 and 1403312_._3_._peg_._1109

3. 5-amino-6-(D-ribitylamino)uracil butanedionetransferase, EC 2.5.1.78
   4--1-D-Ribitylamino-5-aminouracil + 3-4-dihydroxy-2-butanone4-phosphate <-> 2 H2O + Phosphate + H+ + 6-7-Dimethyl-8--1-D-ribityllumazine  (cytosol)
   Genes: 1403312_._3_._peg_._880

Subsystem: Riboflavin metabolism